KBase model GCF_000299095.1: Riboflavin metabolism
Organism: alpha proteobacterium HIMB5
9 reactions and 5 genes.
The model file names no subsystems; reactions are grouped by the subsystem or pathway that their identifiers have in BiGG, VMH, KEGG or MetaCyc, so a group may be only a fragment of its pathway.

1. D-ribulose 5-phosphate formate-lyase (L-3,4-dihydroxybutan-2-one 4-phosphate-forming) (rxn05040_c0), EC 4.1.99.12
   D-Ribulose5-phosphate => Formate + H+ + 3-4-dihydroxy-2-butanone4-phosphate  (cytosol)
   Genes: HIMB5_RS03430

2. 5-amino-6-(D-ribitylamino)uracil butanedionetransferase (rxn03080_c0), EC 2.5.1.78
   4--1-D-Ribitylamino-5-aminouracil + 3-4-dihydroxy-2-butanone4-phosphate <=> 2 H2O + Phosphate + H+ + 6-7-Dimethyl-8--1-D-ribityllumazine  (cytosol)
   Genes: HIMB5_RS03425

3. 6,7-Dimethyl-8-(1-D-ribityl)lumazine:6,7-dimethyl-8-(1-D-ribityl)lumazine 2,3-butanediyltransferase (rxn00048_c0), EC 2.5.1.9
   H+ + 2 6-7-Dimethyl-8--1-D-ribityllumazine => Riboflavin + 4--1-D-Ribitylamino-5-aminouracil  (cytosol)
   Genes: HIMB5_RS03435

4. ATP:riboflavin 5'-phosphotransferase (rxn00392_c0), EC 2.7.1.26
   ATP + Riboflavin <=> ADP + FMN + H+  (cytosol)
   Genes: HIMB5_RS00475

5. ATP:FMN adenylyltransferase (rxn00122_c0), EC 2.7.7.2
   ATP + FMN => PPi + FAD  (cytosol)
   Genes: HIMB5_RS00475

6. GTP 7,8-8,9-dihydrolase (diphosphate-forming) (rxn00300_c0), EC 3.5.4.25
   3 H2O + GTP => PPi + Formate + 3 H+ + 2,5-Diamino-6-(5'-phosphoribosylamino)-4-pyrimidineone  (cytosol)
   Genes: HIMB5_RS03430

7. 2,5-Diamino-6-hydroxy-4-(5-phosphoribosylamino)-pyrimidine 2-aminohydrolase (rxn02475_c0), EC 3.5.4.26
   H2O + H+ + 2,5-Diamino-6-(5'-phosphoribosylamino)-4-pyrimidineone => NH3 + 5-Amino-6--5-phosphoribosylaminouracil  (cytosol)
   Genes: HIMB5_RS03440

8. 5-amino-6-(5-phosphoribitylamino)uracil:NADP+ 1'-oxidoreductase (rxn02474_c0), EC 1.1.1.193
   NADP + 5-Amino-6--5-phosphoribitylaminouracil <=> NADPH + H+ + 5-Amino-6--5-phosphoribosylaminouracil  (cytosol)
   Genes: HIMB5_RS03440

9. pyrimidine phosphatase (rxn05039_c0), EC 3.1.3.-, 3.1.3.104
   H2O + 5-Amino-6--5-phosphoribitylaminouracil => Phosphate + 4--1-D-Ribitylamino-5-aminouracil  (cytosol)